One subsystem of rk_E_siliculosus (natJimenez/eukaryo_methods), a genome-scale metabolic model of an organism or community that the file does not name: 6 reactions and 10 genes.
The model file names no subsystems; reactions are grouped by the subsystem or pathway that their identifiers have in BiGG, VMH, KEGG or MetaCyc, so a group may be only a fragment of its pathway.

1. 3'-phospho-5'-adenylyl sulfate 3'-phosphohydrolase, EC 3.1.3.7
   H2O + 3'-Phosphoadenylyl sulfate <-> Orthophosphate + Adenylyl sulfate  (system)
   Genes: CBJ29056.1 or CBN78756.1
   Note: Included by getKEGGModelForOrganism (using HMMs)

2. hydrogen-sulfide:NADP+ oxidoreductase, EC 1.8.1.2
   3 H2O + 3 NADP+ + Hydrogen sulfide <-> 3 NADPH + 3 H+ + Sulfite  (system)
   Genes: CBN76653.1 or CBN76652.1 or CBJ28353.1
   Note: Included by getKEGGModelForOrganism (using HMMs)

3. Sulfite:oxygen oxidoreductase, EC 1.8.3.1
   H2O + Oxygen + Sulfite <-> Hydrogen peroxide + Sulfate  (system)
   Genes: CBJ25740.1
   Note: Included by getKEGGModelForOrganism (using HMMs)

4. Hydrogen-sulfide:ferredoxin oxidoreductase, EC 1.8.7.1
   3 H2O + 6 Oxidized ferredoxin + Hydrogen sulfide <-> 6 H+ + Sulfite + 6 Reduced ferredoxin  (system)
   Genes: CBJ32545.1 or CBJ32544.1
   Note: Included by getKEGGModelForOrganism (using HMMs)

5. thiosulfate:cyanide sulfurtranserase, EC 2.8.1.1
   Cyanide ion + Thiosulfate <-> Sulfite + Thiocyanate  (system)
   Genes: CBJ27778.1
   Note: Included by getKEGGModelForOrganism (using HMMs)

6. adenosine 3',5'-bisphosphate,sulfite:oxidized-thioredoxin oxidoreductase (3'-phosphoadenosine-5'-phosphosulfate -forming), EC 1.8.4.8
   3'-Phosphoadenylyl sulfate + Thioredoxin <-> Adenosine 3',5'-bisphosphate + Sulfite + Thioredoxin disulfide  (system)
   Genes: CBJ31693.1
   Note: Included by getKEGGModelForOrganism (using HMMs)

Genes: CBJ29056.1, CBN78756.1, CBJ25740.1, CBN76653.1, CBN76652.1, CBJ28353.1, CBJ32545.1, CBJ32544.1, CBJ27778.1, CBJ31693.1

Subsystem: Sulfur metabolism